Benzoate degradation in Lactococcus garvieae I113
Subsystem of AGORA2 Lactococcus garvieae I113, a genome-scale metabolic model of Lactococcus garvieae I113, version 2.01. It holds 4 reactions and 4 genes.
Reactions are grouped by the subsystem they have in other AGORA2 strains.

1. 4-oxalocrotonate tautomerase (2HMCOXT), EC 5.3.2.6
   2-Hydroxymuconate ⇌ 4-Oxalocrotonate  (cytoplasm)
   Genes: I6G86_RS04370 [WP_014025285.1] or C267_RS0110310

2. 4-Oxalocrotonate decarboxylase (OXALCDCL)
   H2O + H+ + 4-Oxalocrotonate ⇌ 4-Hydroxy-2-oxopentanoate + CO2  (cytoplasm)
   Genes: WP_017369792.1

3. 4-carboxymuconolactone decarboxylase (CMLDC), EC 4.1.1.44
   2-Carboxy-2,5-dihydro-5-oxofuran-2-acetate + H+ → 5-Oxo-4,5-dihydrofuran-2-acetate + CO2  (cytoplasm)
   Genes: C267_RS0108735

4. 4-hydroxy-3-polyprenylbenzoate carboxy-lyase (HPPBZCL)
   2-Polyprenylphenol + CO2 ⇌ 4-Hydroxy-3-polyprenylbenzoate + H+  (cytoplasm)
   Genes: WP_017369792.1

Genes: I6G86_RS04370, C267_RS0110310, C267_RS0108735, WP_017369792.1